One subsystem of SRR9274703.asm1 (Gibbons-Lab/2021_microbiome_course_data), a genome-scale metabolic model of an organism or community that the file does not name: 7 reactions and 2 genes.
The model file names no subsystems; reactions are grouped by the subsystem or pathway that their identifiers have in BiGG, VMH, KEGG or MetaCyc, so a group may be only a fragment of its pathway.

reaction | equation | compartment | EC | gene rule | PMID
Levulinate CoA ligase | 4 Oxopentanoate + ATP + CoA => 4 Oxopentanoyl CoA + AMP + Diphosphate | cytosol | - | k141_145_32 | -
4 Oxopentanoyl CoA 4 dehydrogenase (NAD) | 4 Oxopentanoyl CoA + H+ + NADH => 4 Hydroxypentanoyl CoA + NAD+ | cytosol | - | k141_139_17 | -
4 Hydroxypentanoyl CoA kinase | 4 Hydroxypentanoyl CoA + ATP => 4 Phosphooxypentanoyl CoA + ADP + H+ | cytosol | - | - | -
4 (Phosphooxy pentanoyl CoA mutase | 4 Phosphooxypentanoyl CoA => 3 Pentenoyl CoA + Phosphate | cytosol | - | - | -
4 (Phosphooxy pentanoyl CoA mutase | 3 Pentenoyl CoA <=> 2 Pentenoyl CoA | cytosol | - | - | -
4 (Phosphooxy pentanoyl CoA mutase | 2 Pentenoyl CoA + H2O => 3-Hydroxypentoyl-CoA | cytosol | - | - | -
4 Oxopentanoyl CoA 4 dehydrogenase (NADP) | 4 Oxopentanoyl CoA + H+ + NADPH => 4 Hydroxypentanoyl CoA + NADP+ | cytosol | - | k141_139_17 | -

Genes: k141_139_17, k141_145_32

Subsystem: Alternate Carbon, Levulinate Metabolism